A KEGG organism pathway
Organism: Paraburkholderia sp. DD10 (Prokaryotes > Bacteria > Betaproteobacteria > Paraburkholderia)
Derived from the reference map by orthology, which does not show that the pathway is active here.
Only part of this genome's gene assignments is listed here.

## Genes
* ddpX (ACOCG7_21900): zinc D-Ala-D-Ala dipeptidase [K08641; EC 3.4.13.22]

Name of this pathway: Vancomycin resistance - Paraburkholderia sp. DD10
KEGG pathway padd01502
Class: Human Diseases > Drug resistance: antimicrobial

Vancomycin (VCM) is a glycopeptide antibiotic agent that inhibits the synthesis of peptidolgycan in the production of bacterial cell walls. It is active in most Gram-positive bacteria and acts by binding to the D-Ala-D-Ala C-terminus of pentapeptide, thus blocking the addition of subunits to the peptidoglycan backbone. The resistance to VCM was first described among enterococci in the late 1980s in Europe. Subsequently, vancomycin-resistant enteococci (VRE) have been observed in many countries. The genes encoding resistance are carried on plasmids that can tranfer themselves from cell to cell and on tranponsons that can jump from plamids to the chromosome. Up to now, at least six resistance operon types are characterized, namely VanA, VanB, VanC, VanD, VanE and VanG. The VanA and VanB operons are detected on plasmids or in the chromosome, whereas the rest are found in the chromosome. In addition, Streptomyces, which is non-pathogenic, non-glycopeptide-producing actinomycete, also shows high-level resistance to VCM. In Streptomyces, novel genes (vanK and vanJ) are characterized with no counterparts found in the resistance clusters of pathogenic bacteria. The expression of vancomycin resistance pathway is induced by the VanS-VanR two component system, and D-Ala-D-Lac or D-Ala-D-Ser dipsipeptides are formed in place of D-Ala-D-Ala dipeptide. Thus, VCM cannot bind to pentadepsipeptide[D-Lac] or pentadepsipeptide[D-Ser]. The D-Ala-D-Lac variation shows high levels of resistance to VCM, especially in VanA type, wheras the D-Ala-D-Ser variation shows low levels of resistance. The modified pepidoglycan can interact with cross-linking enzymes (PBPs), thus cell wall is successfully formed.
